A KEGG organism pathway
Organism: Ochrobactrum quorumnocens (Prokaryotes > Bacteria > Alphaproteobacteria > Ochrobactrum) (part 1 of 3)
Genes are placed on KEGG's reference pathway by orthology. The organism may not use every step.

Reaction sequence 1
(1) Pyruvate <=> (S)-2-Acetolactate. (S)-2-Acetolactate + CO2 <=> 2 Pyruvate (R00226, EC 2.2.1.6). Catalysed by acetolactate synthase I/II/III large subunit: ilvB (CES85_1526), CES85_1903, CES85_4337, CES85_5364; acetolactate synthase I/III small subunit: ilvN (CES85_1525).
(2) (S)-2-Acetolactate <=> 3-Hydroxy-3-methyl-2-oxobutanoic acid (R05071, EC 1.1.1.86). Catalysed by ketol-acid reductoisomerase: CES85_1515, CES85_3667.
(3) 3-Hydroxy-3-methyl-2-oxobutanoic acid <=> (R)-2,3-Dihydroxy-3-methylbutanoate. (R)-2,3-Dihydroxy-3-methylbutanoate + NADP+ <=> 3-Hydroxy-3-methyl-2-oxobutanoic acid + NADPH + H+ (R04440, EC 1.1.1.86). Catalysed by ketol-acid reductoisomerase: CES85_1515, CES85_3667.
- Alternative to steps 2-3: (S)-2-Acetolactate => (R)-2,3-Dihydroxy-3-methylbutanoate. (R)-2,3-Dihydroxy-3-methylbutanoate + NADP+ <=> (S)-2-Acetolactate + NADPH + H+ (R04439, EC 1.1.1.86). Catalysed by ketol-acid reductoisomerase: CES85_1515, CES85_3667.
(4) (R)-2,3-Dihydroxy-3-methylbutanoate <=> 3-Methyl-2-oxobutanoic acid. (R)-2,3-Dihydroxy-3-methylbutanoate <=> 3-Methyl-2-oxobutanoic acid + H2O (R04441, EC 4.2.1.9). Catalysed by dihydroxy-acid dehydratase: ilvD (CES85_0111).
(5) 3-Methyl-2-oxobutanoic acid <=> L-Valine. L-Valine + 2-Oxoglutarate <=> 3-Methyl-2-oxobutanoic acid + L-Glutamate (R01214, EC 2.6.1.42). Catalysed by branched-chain amino acid aminotransferase: ilvE (CES85_1747), CES85_4134.
(6) New starting compound: 2-Oxobutanoate <=> (S)-2-Aceto-2-hydroxybutanoate. Pyruvate + 2-Oxobutanoate <=> (S)-2-Aceto-2-hydroxybutanoate + CO2 (R08648, EC 2.2.1.6). Catalysed by acetolactate synthase I/II/III large subunit: ilvB, CES85_1903, CES85_4337, CES85_5364; acetolactate synthase I/III small subunit: ilvN.
(7) (S)-2-Aceto-2-hydroxybutanoate <=> (R)-3-Hydroxy-3-methyl-2-oxopentanoate (R05069, EC 1.1.1.86). Catalysed by ketol-acid reductoisomerase: CES85_1515, CES85_3667.
(8) (R)-3-Hydroxy-3-methyl-2-oxopentanoate <=> (R)-2,3-Dihydroxy-3-methylpentanoate. (R)-2,3-Dihydroxy-3-methylpentanoate + NADP+ <=> (R)-3-Hydroxy-3-methyl-2-oxopentanoate + NADPH + H+ (R05068, EC 1.1.1.86). Catalysed by ketol-acid reductoisomerase: CES85_1515, CES85_3667.
(9) (R)-2,3-Dihydroxy-3-methylpentanoate <=> (S)-3-Methyl-2-oxopentanoic acid. (R)-2,3-Dihydroxy-3-methylpentanoate <=> (S)-3-Methyl-2-oxopentanoic acid + H2O (R05070, EC 4.2.1.9). Catalysed by dihydroxy-acid dehydratase: ilvD.
(10) (S)-3-Methyl-2-oxopentanoic acid <=> L-Isoleucine. L-Isoleucine + 2-Oxoglutarate <=> (S)-3-Methyl-2-oxopentanoic acid + L-Glutamate (R02199, EC 2.6.1.42). Catalysed by branched-chain amino acid aminotransferase: ilvE, CES85_4134.

Reaction sequence 2
(1) 5-Phospho-alpha-D-ribose 1-diphosphate <=> 1-(5-Phospho-D-ribosyl)-ATP. 1-(5-Phospho-D-ribosyl)-ATP + Diphosphate <=> ATP + 5-Phospho-alpha-D-ribose 1-diphosphate (R01071, EC 2.4.2.17). Catalysed by ATP phosphoribosyltransferase: hisG (CES85_4832); ATP phosphoribosyltransferase regulatory subunit: CES85_4833.
(2) 1-(5-Phospho-D-ribosyl)-ATP <=> Phosphoribosyl-AMP. 1-(5-Phospho-D-ribosyl)-ATP + H2O <=> Phosphoribosyl-AMP + Diphosphate (R04035, EC 3.6.1.31). Catalysed by phosphoribosyl-ATP pyrophosphohydrolase: hisE (CES85_2608).
(3) Phosphoribosyl-AMP <=> 5-(5-Phospho-D-ribosylaminoformimino)-1-(5-phosphoribosyl)-imidazole-4-carboxamide. Phosphoribosyl-AMP + H2O <=> 5-(5-Phospho-D-ribosylaminoformimino)-1-(5-phosphoribosyl)-imidazole-4-carboxamide (R04037, EC 3.5.4.19). Catalysed by phosphoribosyl-AMP cyclohydrolase: CES85_1203.
(4) 5-(5-Phospho-D-ribosylaminoformimino)-1-(5-phosphoribosyl)-imidazole-4-carboxamide <=> N-(5'-Phospho-D-1'-ribulosylformimino)-5-amino-1-(5''-phospho-D-ribosyl)-4-imidazolecarboxamide (R04640, EC 5.3.1.16). Catalysed by phosphoribosylformimino-5-aminoimidazole carboxamide ribotide isomerase: hisA (CES85_2606).
(5) N-(5'-Phospho-D-1'-ribulosylformimino)-5-amino-1-(5''-phospho-D-ribosyl)-4-imidazolecarboxamide <=> D-erythro-1-(Imidazol-4-yl)glycerol 3-phosphate. N-(5'-Phospho-D-1'-ribulosylformimino)-5-amino-1-(5''-phospho-D-ribosyl)-4-imidazolecarboxamide + L-Glutamine <=> D-erythro-1-(Imidazol-4-yl)glycerol 3-phosphate + 1-(5'-Phosphoribosyl)-5-amino-4-imidazolecarboxamide + L-Glutamate (R04558, EC 4.3.2.10). Catalysed by imidazole glycerol-phosphate synthase subunit HisF: hisF (CES85_2607); imidazole glycerol-phosphate synthase subunit HisH: hisH (CES85_2605).
(6) D-erythro-1-(Imidazol-4-yl)glycerol 3-phosphate <=> 3-(Imidazol-4-yl)-2-oxopropyl phosphate. D-erythro-1-(Imidazol-4-yl)glycerol 3-phosphate <=> 3-(Imidazol-4-yl)-2-oxopropyl phosphate + H2O (R03457, EC 4.2.1.19). Catalysed by imidazoleglycerol-phosphate dehydratase: CES85_2603.
(7) 3-(Imidazol-4-yl)-2-oxopropyl phosphate <=> L-Histidinol phosphate. L-Histidinol phosphate + 2-Oxoglutarate <=> 3-(Imidazol-4-yl)-2-oxopropyl phosphate + L-Glutamate (R03243, EC 2.6.1.9). Catalysed by histidinol-phosphate aminotransferase: CES85_0670, hisC (CES85_2440).
(8) L-Histidinol phosphate <=> L-Histidinol. L-Histidinol phosphate + H2O <=> L-Histidinol + Orthophosphate (R03013, EC 3.1.3.15). Catalysed by histidinol-phosphatase: hisN (CES85_5484).
(9) L-Histidinol <=> L-Histidinal. L-Histidinol + NAD+ <=> L-Histidinal + NADH + H+ (R03012, EC 1.1.1.23). Catalysed by histidinol dehydrogenase: hisD (CES85_0275).
(10) L-Histidinal <=> L-Histidine. L-Histidinal + H2O + NAD+ <=> L-Histidine + NADH + H+ (R01163, EC 1.1.1.23). Catalysed by histidinol dehydrogenase: hisD.

Reaction sequence 3
(1) Phosphoenolpyruvate + D-Erythrose 4-phosphate <=> 2-Dehydro-3-deoxy-D-arabino-heptonate 7-phosphate. Phosphoenolpyruvate + D-Erythrose 4-phosphate + H2O <=> 2-Dehydro-3-deoxy-D-arabino-heptonate 7-phosphate + Orthophosphate (R01826, EC 2.5.1.54). Catalysed by 3-deoxy-7-phosphoheptulonate synthase: CES85_1128.
(2) 2-Dehydro-3-deoxy-D-arabino-heptonate 7-phosphate <=> 3-Dehydroquinate. 2-Dehydro-3-deoxy-D-arabino-heptonate 7-phosphate <=> 3-Dehydroquinate + Orthophosphate (R03083, EC 4.2.3.4). Catalysed by 3-dehydroquinate synthase: aroB (CES85_2538).
(3) 3-Dehydroquinate <=> 3-Dehydroshikimate. 3-Dehydroquinate <=> 3-Dehydroshikimate + H2O (R03084, EC 4.2.1.10). Catalysed by 3-dehydroquinate dehydratase II: CES85_0979.
(4) 3-Dehydroshikimate <=> Shikimate. Shikimate + NADP+ <=> 3-Dehydroshikimate + NADPH + H+ (R02413, EC 1.1.1.25). Catalysed by shikimate dehydrogenase: aroE (CES85_2589).
(5) Shikimate <=> Shikimate 3-phosphate. ATP + Shikimate <=> ADP + Shikimate 3-phosphate (R02412, EC 2.7.1.71). Catalysed by shikimate kinase: CES85_2539.
(6) Shikimate 3-phosphate <=> 5-O-(1-Carboxyvinyl)-3-phosphoshikimate. Phosphoenolpyruvate + Shikimate 3-phosphate <=> Orthophosphate + 5-O-(1-Carboxyvinyl)-3-phosphoshikimate (R03460, EC 2.5.1.19). Catalysed by 3-phosphoshikimate 1-carboxyvinyltransferase: aroA (CES85_0029).
(7) 5-O-(1-Carboxyvinyl)-3-phosphoshikimate <=> Chorismate. 5-O-(1-Carboxyvinyl)-3-phosphoshikimate <=> Chorismate + Orthophosphate (R01714, EC 4.2.3.5). Catalysed by chorismate synthase: aroC (CES85_0479).

Reaction sequence 4
(1) Chorismate <=> Anthranilate. Chorismate + Ammonia <=> Anthranilate + Pyruvate + H2O (R00985, EC 4.1.3.27). Catalysed by anthranilate synthase: CES85_1802. Alternatively: Chorismate + L-Glutamine <=> Anthranilate + Pyruvate + L-Glutamate (R00986, EC 4.1.3.27). Catalysed by anthranilate synthase: CES85_1802.
(2) Anthranilate <=> N-(5-Phospho-D-ribosyl)anthranilate. N-(5-Phospho-D-ribosyl)anthranilate + Diphosphate <=> Anthranilate + 5-Phospho-alpha-D-ribose 1-diphosphate (R01073, EC 2.4.2.18). Catalysed by anthranilate phosphoribosyltransferase: trpD (CES85_1278).
(3) N-(5-Phospho-D-ribosyl)anthranilate <=> 1-(2-Carboxyphenylamino)-1-deoxy-D-ribulose 5-phosphate (R03509, EC 5.3.1.24). Catalysed by phosphoribosylanthranilate isomerase: CES85_2655.
(4) 1-(2-Carboxyphenylamino)-1-deoxy-D-ribulose 5-phosphate <=> Indoleglycerol phosphate. 1-(2-Carboxyphenylamino)-1-deoxy-D-ribulose 5-phosphate <=> Indoleglycerol phosphate + CO2 + H2O (R03508, EC 4.1.1.48). Catalysed by indole-3-glycerol phosphate synthase: trpC (CES85_1279).
(5) Indoleglycerol phosphate <=> L-Tryptophan. L-Serine + Indoleglycerol phosphate <=> L-Tryptophan + D-Glyceraldehyde 3-phosphate + H2O (R02722, EC 4.2.1.20). Catalysed by tryptophan synthase alpha chain: trpA (CES85_2652); tryptophan synthase beta chain: trpB (CES85_2654).

Reaction sequence 5
(1) Acetyl-CoA + Oxaloacetate <=> Citrate. Citrate + CoA <=> Acetyl-CoA + H2O + Oxaloacetate (R00351, EC 2.3.3.1). Catalysed by citrate synthase: CES85_1134, gltA (CES85_1286).
(2) Citrate <=> cis-Aconitate. Citrate <=> cis-Aconitate + H2O (R01325, EC 4.2.1.3). Catalysed by aconitate hydratase: acnA (CES85_0104).
(3) cis-Aconitate <=> Isocitrate. Isocitrate <=> cis-Aconitate + H2O (R01900, EC 4.2.1.3). Catalysed by aconitate hydratase: acnA.
(4) Isocitrate <=> Glyoxylate. Isocitrate <=> Succinate + Glyoxylate (R00479, EC 4.1.3.1). Catalysed by isocitrate/methylisocitrate lyase: aceA (CES85_4398).
(5) Acetyl-CoA + Glyoxylate <=> (S)-Malate. (S)-Malate + CoA <=> Acetyl-CoA + H2O + Glyoxylate (R00472, EC 2.3.3.9). Catalysed by malate synthase: glcB (CES85_2026).
(6) (S)-Malate <=> Oxaloacetate. (S)-Malate + NAD+ <=> Oxaloacetate + NADH + H+ (R00342, EC 1.1.1.37). Catalysed by malate dehydrogenase: mdh (CES85_2514).

Reaction sequence 6
(1) L-Aspartate <=> 4-Phospho-L-aspartate. ATP + L-Aspartate <=> ADP + 4-Phospho-L-aspartate (R00480, EC 2.7.2.4). Catalysed by aspartate kinase: CES85_2393.
(2) 4-Phospho-L-aspartate <=> L-Aspartate 4-semialdehyde. L-Aspartate 4-semialdehyde + Orthophosphate + NADP+ <=> 4-Phospho-L-aspartate + NADPH + H+ (R02291, EC 1.2.1.11). Catalysed by aspartate-semialdehyde dehydrogenase: asd (CES85_5071).
(3) L-Aspartate 4-semialdehyde <=> L-Homoserine. L-Homoserine + NAD+ <=> L-Aspartate 4-semialdehyde + NADH + H+ (R01773, EC 1.1.1.3). Catalysed by homoserine dehydrogenase: CES85_1413, CES85_2289. Alternatively: L-Homoserine + NADP+ <=> L-Aspartate 4-semialdehyde + NADPH + H+ (R01775, EC 1.1.1.3). Catalysed by homoserine dehydrogenase: CES85_1413, CES85_2289.
(4) L-Homoserine <=> O-Phospho-L-homoserine. ATP + L-Homoserine <=> ADP + O-Phospho-L-homoserine (R01771, EC 2.7.1.39). Catalysed by homoserine kinase type II: thrB (CES85_0542).
(5) O-Phospho-L-homoserine <=> L-Threonine. O-Phospho-L-homoserine + H2O <=> L-Threonine + Orthophosphate (R01466, EC 4.2.3.1). Catalysed by threonine synthase: thrC (CES85_0553), CES85_3284.

Reaction sequence 7
(1) 3-Methyl-2-oxobutanoic acid + Acetyl-CoA <=> alpha-Isopropylmalate. alpha-Isopropylmalate + CoA <=> Acetyl-CoA + 3-Methyl-2-oxobutanoic acid + H2O (R01213, EC 2.3.3.13). Catalysed by 2-isopropylmalate synthase: CES85_0715, CES85_1800, CES85_3668.
(2) alpha-Isopropylmalate <=> (2R,3S)-3-Isopropylmalate. alpha-Isopropylmalate <=> 2-Isopropylmaleate + H2O (R03968, EC 4.2.1.33). Catalysed by 3-isopropylmalate/(R)-2-methylmalate dehydratase large subunit: leuC (CES85_2496); 3-isopropylmalate/(R)-2-methylmalate dehydratase small subunit: leuD (CES85_5065). Then: (2R,3S)-3-Isopropylmalate <=> 2-Isopropylmaleate + H2O (R04001, EC 4.2.1.33). Catalysed by 3-isopropylmalate/(R)-2-methylmalate dehydratase large subunit: leuC; 3-isopropylmalate/(R)-2-methylmalate dehydratase small subunit: leuD.
(3) (2R,3S)-3-Isopropylmalate => 4-Methyl-2-oxopentanoate. (2R,3S)-3-Isopropylmalate + NAD+ <=> (2S)-2-Isopropyl-3-oxosuccinate + NADH + H+ (R04426, EC 1.1.1.85). Catalysed by 3-isopropylmalate dehydrogenase: leuB (CES85_5078). Then: 4-Methyl-2-oxopentanoate + CO2 <=> (2S)-2-Isopropyl-3-oxosuccinate (R01652). Non-enzymatic.

Reaction sequence 8
(1) D-Glucose 1-phosphate <=> dTDP-glucose. dTTP + D-Glucose 1-phosphate <=> Diphosphate + dTDP-glucose (R02328, EC 2.7.7.24). Catalysed by glucose-1-phosphate thymidylyltransferase: rfbA (CES85_5329).
(2) dTDP-glucose <=> dTDP-4-oxo-6-deoxy-D-glucose. dTDP-glucose <=> dTDP-4-oxo-6-deoxy-D-glucose + H2O (R06513, EC 4.2.1.46). Catalysed by dTDP-glucose 4,6-dehydratase: CES85_5037, rfbB (CES85_5331).
(3) dTDP-4-oxo-6-deoxy-D-glucose <=> dTDP-4-dehydro-beta-L-rhamnose (R06514, EC 5.1.3.13). Catalysed by dTDP-4-dehydrorhamnose 3,5-epimerase: rfbC (CES85_5330).
(4) dTDP-4-dehydro-beta-L-rhamnose <=> dTDP-L-rhamnose. dTDP-L-rhamnose + NADP+ <=> dTDP-4-dehydro-beta-L-rhamnose + NADPH + H+ (R02777, EC 1.1.1.133). Catalysed by dTDP-4-dehydrorhamnose reductase: rfbD (CES85_5332).

Reaction sequence 9
(1) L-Serine <=> O-Acetyl-L-serine. L-Serine + Acetyl-CoA <=> O-Acetyl-L-serine + CoA (R00586, EC 2.3.1.30). Catalysed by serine O-acetyltransferase: cysE (CES85_1404).
(2) O-Acetyl-L-serine + Hydrogen sulfide <=> L-Cysteine. O-Acetyl-L-serine + Hydrogen sulfide <=> L-Cysteine + Acetate (R00897, EC 2.5.1.47). Catalysed by cysteine synthase: CES85_1175, cysK (CES85_2416), CES85_4296.

Reaction sequence 10 (genes listed for only part of it)
(1) L-Glutamate <=> L-Glutamyl-tRNA(Glu). tRNA(Glu) + L-Glutamate + ATP <=> L-Glutamyl-tRNA(Glu) + Diphosphate + AMP (R05578, EC 6.1.1.17). Catalysed by glutamyl-tRNA synthetase: CES85_1131, CES85_1285.
(2) L-Glutamyl-tRNA(Glu) <=> (S)-4-Amino-5-oxopentanoate. Reaction R04109. No gene is listed for this step.
(3) (S)-4-Amino-5-oxopentanoate <=> 5-Aminolevulinate. 5-Aminolevulinate <=> (S)-4-Amino-5-oxopentanoate (R02272, EC 5.4.3.8). Catalysed by glutamate-1-semialdehyde 2,1-aminomutase: CES85_2821, CES85_3342, CES85_5363, fumI (CES85_5775).
(4) 5-Aminolevulinate <=> Porphobilinogen. 2 5-Aminolevulinate <=> Porphobilinogen + 2 H2O (R00036, EC 4.2.1.24). Catalysed by porphobilinogen synthase: hemB (CES85_0794).
(5) Porphobilinogen <=> Hydroxymethylbilane. 4 Porphobilinogen + H2O <=> Hydroxymethylbilane + 4 Ammonia (R00084, EC 2.5.1.61). Catalysed by hydroxymethylbilane synthase: hemC (CES85_2463).
(6) Hydroxymethylbilane <=> Uroporphyrinogen III. Hydroxymethylbilane <=> Uroporphyrinogen III + H2O (R03165, EC 4.2.1.75). Catalysed by uroporphyrinogen-III synthase: CES85_2462.
(7) Uroporphyrinogen III <=> Coproporphyrinogen III. Uroporphyrinogen III <=> Coproporphyrinogen III + 4 CO2 (R03197, EC 4.1.1.37). Catalysed by uroporphyrinogen decarboxylase: hemE (CES85_2585).
(8) Coproporphyrinogen III <=> Protoporphyrinogen IX. Coproporphyrinogen III + Oxygen <=> Protoporphyrinogen IX + 2 CO2 + 2 H2O (R03220, EC 1.3.3.3). Catalysed by coproporphyrinogen III oxidase: CES85_1781. Alternatively: Coproporphyrinogen III + 2 S-Adenosyl-L-methionine <=> Protoporphyrinogen IX + 2 CO2 + 2 L-Methionine + 2 5'-Deoxyadenosine (R06895, EC 1.3.98.3). Catalysed by oxygen-independent coproporphyrinogen III oxidase: hemN (CES85_0690).
(9) Protoporphyrinogen IX => Protoporphyrin. Protoporphyrinogen IX + 3 Acceptor <=> Protoporphyrin + 3 Reduced acceptor (R12605, EC 1.3.99.-). Catalysed by protoporphyrinogen IX oxidase: CES85_2584.
(10) Protoporphyrin <=> Heme. Protoporphyrin + Fe2+ <=> Heme + 2 H+ (R00310, EC 4.98.1.1). Catalysed by protoporphyrin/coproporphyrin ferrochelatase: hemH (CES85_5521).

Reaction sequence 11 (genes listed for only part of it)
(1) GTP <=> 2,5-Diamino-6-(5-phospho-D-ribosylamino)pyrimidin-4(3H)-one. GTP + 4 H2O <=> Formate + 2,5-Diamino-6-(5-phospho-D-ribosylamino)pyrimidin-4(3H)-one + 2 Orthophosphate (R00425, EC 3.5.4.25). Catalysed by 3,4-dihydroxy 2-butanone 4-phosphate synthase / GTP cyclohydrolase II: ribB (CES85_0480).
(2) 2,5-Diamino-6-(5-phospho-D-ribosylamino)pyrimidin-4(3H)-one <=> 5-Amino-6-(5'-phosphoribosylamino)uracil. 2,5-Diamino-6-(5-phospho-D-ribosylamino)pyrimidin-4(3H)-one + H2O <=> 5-Amino-6-(5'-phosphoribosylamino)uracil + Ammonia (R03459, EC 3.5.4.26). Catalysed by diaminohydroxyphosphoribosylaminopyrimidine deaminase / 5-amino-6-(5-phosphoribosylamino)uracil reductase: ribD (CES85_0802).
(3) 5-Amino-6-(5'-phosphoribosylamino)uracil <=> 5-Amino-6-(5'-phospho-D-ribitylamino)uracil. 5-Amino-6-(5'-phospho-D-ribitylamino)uracil + NADP+ <=> 5-Amino-6-(5'-phosphoribosylamino)uracil + NADPH + H+ (R03458, EC 1.1.1.193). Catalysed by diaminohydroxyphosphoribosylaminopyrimidine deaminase / 5-amino-6-(5-phosphoribosylamino)uracil reductase: ribD.
(4) 5-Amino-6-(5'-phospho-D-ribitylamino)uracil <=> 5-Amino-6-(1-D-ribitylamino)uracil. Reaction R07280. No gene is listed for this step.
(5) New starting compound: D-Ribulose 5-phosphate <=> L-3,4-Dihydroxybutan-2-one 4-phosphate. D-Ribulose 5-phosphate <=> L-3,4-Dihydroxybutan-2-one 4-phosphate + Formate (R07281, EC 4.1.99.12). Catalysed by 3,4-dihydroxy 2-butanone 4-phosphate synthase / GTP cyclohydrolase II: ribB.
(6) 5-Amino-6-(1-D-ribitylamino)uracil + L-3,4-Dihydroxybutan-2-one 4-phosphate <=> 6,7-Dimethyl-8-(D-ribityl)lumazine. 5-Amino-6-(1-D-ribitylamino)uracil + L-3,4-Dihydroxybutan-2-one 4-phosphate <=> 6,7-Dimethyl-8-(D-ribityl)lumazine + 2 H2O + Orthophosphate (R04457, EC 2.5.1.78). Catalysed by 6,7-dimethyl-8-ribityllumazine synthase: ribH (CES85_0804), ribH2 (CES85_4097).
(7) 6,7-Dimethyl-8-(D-ribityl)lumazine <=> Riboflavin. 2 6,7-Dimethyl-8-(D-ribityl)lumazine <=> Riboflavin + 5-Amino-6-(1-D-ribitylamino)uracil (R00066, EC 2.5.1.9). Catalysed by riboflavin synthase: ribE (CES85_0803).
(8) Riboflavin <=> FMN. ATP + Riboflavin <=> ADP + FMN (R00549, EC 2.7.1.26). Catalysed by riboflavin kinase / FMN adenylyltransferase: ribF (CES85_4822).
(9) FMN <=> FAD. ATP + FMN <=> Diphosphate + FAD (R00161, EC 2.7.7.2). Catalysed by riboflavin kinase / FMN adenylyltransferase: ribF.

Reaction sequence 12 (genes listed for only part of it)
(1) L-Aspartate <=> 4-Phospho-L-aspartate. Reaction R00480 (CES85_2393), as in step 1 of reaction sequence 6.
(2) 4-Phospho-L-aspartate <=> L-Aspartate 4-semialdehyde. Reaction R02291 (asd), as in step 2 of reaction sequence 6.
(3) L-Aspartate 4-semialdehyde <=> (2S,4S)-4-Hydroxy-2,3,4,5-tetrahydrodipicolinate. L-Aspartate 4-semialdehyde + Pyruvate <=> (2S,4S)-4-Hydroxy-2,3,4,5-tetrahydrodipicolinate + H2O (R10147, EC 4.3.3.7). Catalysed by 4-hydroxy-tetrahydrodipicolinate synthase: CES85_0303, CES85_0682, CES85_2639, CES85_2919, CES85_5068.
(4) (2S,4S)-4-Hydroxy-2,3,4,5-tetrahydrodipicolinate <=> 2,3,4,5-Tetrahydrodipicolinate. 2,3,4,5-Tetrahydrodipicolinate + NAD+ + H2O <=> (2S,4S)-4-Hydroxy-2,3,4,5-tetrahydrodipicolinate + NADH + H+ (R04198, EC 1.17.1.8). Catalysed by 4-hydroxy-tetrahydrodipicolinate reductase: dapB (CES85_1982). Alternatively: 2,3,4,5-Tetrahydrodipicolinate + NADP+ + H2O <=> (2S,4S)-4-Hydroxy-2,3,4,5-tetrahydrodipicolinate + NADPH + H+ (R04199, EC 1.17.1.8). Catalysed by 4-hydroxy-tetrahydrodipicolinate reductase: dapB.
(5) 2,3,4,5-Tetrahydrodipicolinate <=> LL-2,6-Diaminoheptanedioate. Reaction R07613. No gene is listed for this step.
(6) LL-2,6-Diaminoheptanedioate <=> meso-2,6-Diaminoheptanedioate (R02735, EC 5.1.1.7). Catalysed by diaminopimelate epimerase: dapF (CES85_2518).
(7) meso-2,6-Diaminoheptanedioate <=> L-Lysine. meso-2,6-Diaminoheptanedioate <=> L-Lysine + CO2 (R00451, EC 4.1.1.20). Catalysed by diaminopimelate decarboxylase: lysA (CES85_2436).

Reaction sequence 13 (genes listed for only part of it)
(1) D-Glyceraldehyde 3-phosphate + Pyruvate <=> 1-Deoxy-D-xylulose 5-phosphate. Pyruvate + D-Glyceraldehyde 3-phosphate <=> 1-Deoxy-D-xylulose 5-phosphate + CO2 (R05636, EC 2.2.1.7). Catalysed by 1-deoxy-D-xylulose-5-phosphate synthase: dxs (CES85_0487).
(2) 1-Deoxy-D-xylulose 5-phosphate <=> 2-C-Methyl-D-erythritol 4-phosphate. Reaction R05688. No gene is listed for this step.
(3) 2-C-Methyl-D-erythritol 4-phosphate <=> 4-(Cytidine 5'-diphospho)-2-C-methyl-D-erythritol. 2-C-Methyl-D-erythritol 4-phosphate + CTP <=> 4-(Cytidine 5'-diphospho)-2-C-methyl-D-erythritol + Diphosphate (R05633, EC 2.7.7.60). Catalysed by 2-C-methyl-D-erythritol 4-phosphate cytidylyltransferase / 2-C-methyl-D-erythritol 2,4-cyclodiphosphate synthase: ispD (CES85_1256).
(4) 4-(Cytidine 5'-diphospho)-2-C-methyl-D-erythritol <=> 2-Phospho-4-(cytidine 5'-diphospho)-2-C-methyl-D-erythritol. 4-(Cytidine 5'-diphospho)-2-C-methyl-D-erythritol + ATP <=> 2-Phospho-4-(cytidine 5'-diphospho)-2-C-methyl-D-erythritol + ADP (R05634, EC 2.7.1.148). Catalysed by 4-diphosphocytidyl-2-C-methyl-D-erythritol kinase: ispE (CES85_0440).
(5) 2-Phospho-4-(cytidine 5'-diphospho)-2-C-methyl-D-erythritol <=> 2-C-Methyl-D-erythritol 2,4-cyclodiphosphate. 2-Phospho-4-(cytidine 5'-diphospho)-2-C-methyl-D-erythritol <=> 2-C-Methyl-D-erythritol 2,4-cyclodiphosphate + CMP (R05637, EC 4.6.1.12). Catalysed by 2-C-methyl-D-erythritol 4-phosphate cytidylyltransferase / 2-C-methyl-D-erythritol 2,4-cyclodiphosphate synthase: ispD.
(6) 2-C-Methyl-D-erythritol 2,4-cyclodiphosphate <=> 1-Hydroxy-2-methyl-2-butenyl 4-diphosphate. 2-C-Methyl-D-erythritol 2,4-cyclodiphosphate + 2 Reduced ferredoxin <=> 1-Hydroxy-2-methyl-2-butenyl 4-diphosphate + H2O + 2 Oxidized ferredoxin (R08689, EC 1.17.7.1). Catalysed by (E)-4-hydroxy-3-methylbut-2-enyl-diphosphate synthase: ispG (CES85_2165). Alternatively: 1-Hydroxy-2-methyl-2-butenyl 4-diphosphate + H2O + Oxidized flavodoxin <=> 2-C-Methyl-D-erythritol 2,4-cyclodiphosphate + Reduced flavodoxin (R10859, EC 1.17.7.3). Catalysed by (E)-4-hydroxy-3-methylbut-2-enyl-diphosphate synthase: ispG.
(7) 1-Hydroxy-2-methyl-2-butenyl 4-diphosphate <=> Isopentenyl diphosphate. 1-Hydroxy-2-methyl-2-butenyl 4-diphosphate + 2 Reduced ferredoxin + 2 H+ <=> Isopentenyl diphosphate + 2 Oxidized ferredoxin + H2O (R05884, EC 1.17.7.4). Catalysed by 4-hydroxy-3-methylbut-2-en-1-yl diphosphate reductase: ispH (CES85_0541).
(8) Isopentenyl diphosphate <=> Dimethylallyl diphosphate. Reaction R01123. No gene is listed for this step.

Reaction sequence 14 (genes listed for only part of it)
(1) L-Glutamyl-tRNA(Glu) <=> (S)-4-Amino-5-oxopentanoate. Reaction R04109. No gene is listed for this step.
(2) (S)-4-Amino-5-oxopentanoate <=> 5-Aminolevulinate. Reaction R02272 (CES85_2821, CES85_3342, CES85_5363, fumI), as in step 3 of reaction sequence 10.
(3) 5-Aminolevulinate <=> Porphobilinogen. Reaction R00036 (hemB), as in step 4 of reaction sequence 10.
(4) Porphobilinogen <=> Hydroxymethylbilane. Reaction R00084 (hemC), as in step 5 of reaction sequence 10.
(5) Hydroxymethylbilane <=> Uroporphyrinogen III. Reaction R03165 (CES85_2462), as in step 6 of reaction sequence 10.
(6) Uroporphyrinogen III <=> Precorrin 2. 2 S-Adenosyl-L-methionine + Uroporphyrinogen III <=> 2 S-Adenosyl-L-homocysteine + Precorrin 2 (R03194, EC 2.1.1.107). Catalysed by uroporphyrin-III C-methyltransferase / precorrin-2 dehydrogenase / sirohydrochlorin ferrochelatase: CES85_0194; uroporphyrin-III C-methyltransferase: CES85_1446.
(7) Precorrin 2 <=> Sirohydrochlorin. Precorrin 2 + NAD+ <=> Sirohydrochlorin + NADH + H+ (R03947, EC 1.3.1.76). Catalysed by uroporphyrin-III C-methyltransferase / precorrin-2 dehydrogenase / sirohydrochlorin ferrochelatase: CES85_0194.
(8) Sirohydrochlorin <=> Siroheme. Siroheme + 2 H+ <=> Fe2+ + Sirohydrochlorin (R02864, EC 4.99.1.4). Catalysed by uroporphyrin-III C-methyltransferase / precorrin-2 dehydrogenase / sirohydrochlorin ferrochelatase: CES85_0194.

Reaction sequence 15 (genes listed for only part of it)
(1) Chorismate <=> 4-Hydroxybenzoate. Reaction R01302. No gene is listed for this step.
(2) 4-Hydroxybenzoate + all-trans-Polyprenyl diphosphate <=> 4-Hydroxy-3-polyprenylbenzoate. all-trans-Polyprenyl diphosphate + 4-Hydroxybenzoate <=> 4-Hydroxy-3-polyprenylbenzoate + Diphosphate (R05000, EC 2.5.1.39). Catalysed by 4-hydroxybenzoate polyprenyltransferase: ubiA (CES85_0465).
(3) 4-Hydroxy-3-polyprenylbenzoate <=> 2-Polyprenylphenol. 2-Polyprenylphenol + CO2 <=> 4-Hydroxy-3-polyprenylbenzoate (R04985, EC 4.1.1.98). Catalysed by 4-hydroxy-3-polyprenylbenzoate decarboxylase: CES85_5150; flavin prenyltransferase: CES85_3464, CES85_3658, CES85_5149.
(4) 2-Polyprenylphenol <=> 2-Polyprenyl-6-hydroxyphenol. 2-Polyprenylphenol + Prephenate + Acceptor <=> 2-Polyprenyl-6-hydroxyphenol + Phenylpyruvate + CO2 + Reduced acceptor (R13439, EC 1.97.1.15). Catalysed by 2-(all-trans-polyprenyl)phenol 6-hydroxylase (prephenate) UbiU: CES85_5152; 2-(all-trans-polyprenyl)phenol 6-hydroxylase (prephenate) UbiV: CES85_5153.
(5) 2-Polyprenyl-6-hydroxyphenol <=> 2-Polyprenyl-6-methoxyphenol. 2-Polyprenyl-6-hydroxyphenol + S-Adenosyl-L-methionine <=> 2-Polyprenyl-6-methoxyphenol + S-Adenosyl-L-homocysteine (R08769, EC 2.1.1.222). Catalysed by 2-polyprenyl-6-hydroxyphenyl methylase / 3-demethylubiquinone-9 3-methyltransferase: ubiG (CES85_2394).
(6) 2-Polyprenyl-6-methoxyphenol <=> 2-Methoxy-6-all-trans-polyprenyl-1,4-benzoquinol. 2-Polyprenyl-6-methoxyphenol + Prephenate + Acceptor <=> 2-Methoxy-6-all-trans-polyprenyl-1,4-benzoquinol + Phenylpyruvate + CO2 + Reduced acceptor (R13440, EC 1.97.1.15). Catalysed by 2-(all-trans-polyprenyl)phenol 6-hydroxylase (prephenate) UbiU: CES85_5152; 2-(all-trans-polyprenyl)phenol 6-hydroxylase (prephenate) UbiV: CES85_5153.

This pathway is Biosynthesis of secondary metabolites - Ochrobactrum quorumnocens.
KEGG pathway och01110
Class: Pathway map
